iFpraus_v_1_0 (TimBlokker/Metabolic_modeling): Tyrosine, Tryptophan, and Phenylalanine Metabolism
Organism: an organism or community that the file does not name
17 reactions and 15 genes.

1. L-Arogenate hydro-lyase (AROH), EC 4.2.1.51, 4.2.1.91
   L-Arogenate -> H2O + CO2 + L-Phenylalanine  (cytoplasm)
   Genes: FAEPRAA2165_00020

2. phenylalanine transaminase (PHETA1), EC 2.6.1.58
   2-Oxoglutarate + L-Phenylalanine <-> L-Glutamate + Phenylpyruvate  (cytoplasm)
   Genes: FAEPRAA2165_00486 or FAEPRAA2165_00671

3. tyrosine transaminase (TYRTA), EC 2.6.1.5
   2-Oxoglutarate + L-Tyrosine <-> L-Glutamate + 3-(4-Hydroxyphenyl)pyruvate  (cytoplasm)
   Genes: FAEPRAA2165_00486 or FAEPRAA2165_00671

4. Phenyllactate oxidoreductase (PLACOR), EC 1.1.1.222, 1.1.1.237
   NAD+ + Phenyllactate <-> H+ + NADH + Phenylpyruvate  (cytoplasm)
   Genes: FAEPRAA2165_01388

5. 3-deoxy-D-arabino-heptulosonate 7-phosphate synthetase (DDPA), EC 4.1.2.15
   H2O + Phosphoenolpyruvate + D-Erythrose 4-phosphate -> phosphate + 2-Dehydro-3-deoxy-D-arabino-heptonate 7-phosphate  (cytoplasm)
   Genes: FAEPRAA2165_00015 or FAEPRAA2165_01352

6. 3-dehydroquinate synthase (DHQS), EC 4.2.3.4
   2-Dehydro-3-deoxy-D-arabino-heptonate 7-phosphate -> phosphate + 3-Dehydroquinate  (cytoplasm)
   Genes: FAEPRAA2165_00019

7. 3-dehydroquinate dehydratase (DHQD)
   3-Dehydroquinate <-> H2O + 3-Dehydroshikimate  (cytoplasm)
   Genes: FAEPRAA2165_00700 or FAEPRAA2165_00016

8. shikimate dehydrogenase (SHK3Dr), EC 1.1.1.25
   H+ + NADPH + 3-Dehydroshikimate <-> NADP+ + Shikimate  (cytoplasm)
   Genes: FAEPRAA2165_00017

9. shikimate kinase (SHKK), EC 2.7.1.71
   ATP(4-) + Shikimate -> H+ + ADP + Shikimate 5-phosphate  (cytoplasm)
   Genes: FAEPRAA2165_00017

10. 3-phosphoshikimate 1-carboxyvinyltransferase (PSCVT), EC 2.5.1.19
   Phosphoenolpyruvate + Shikimate 5-phosphate <-> phosphate + 5-O-(1-Carboxyvinyl)-3-phosphoshikimate  (cytoplasm)
   Genes: FAEPRAA2165_00014 or FAEPRAA2165_01203

11. chorismate synthase (CHORS), EC 4.2.3.5
   5-O-(1-Carboxyvinyl)-3-phosphoshikimate -> phosphate + chorismate  (cytoplasm)
   Genes: FAEPRAA2165_00018

12. chorismate mutase (CHORM), EC 5.4.99.5
   chorismate -> Prephenate  (cytoplasm)
   Genes: FAEPRAA2165_00020

13. L-arogenate:2-oxoglutarate aminotransferase (LARGNAT), EC 2.6.1.57
   L-Arogenate + Oxaloacetate <-> H+ + L-Aspartate + Prephenate  (cytoplasm)
   Genes: FAEPRAA2165_00671

14. prephenate dehydrogenase (PPND), EC 1.3.1.12
   NAD+ + Prephenate -> CO2 + NADH + 3-(4-Hydroxyphenyl)pyruvate  (cytoplasm)
   Genes: FAEPRAA2165_00013

15. PrephenateNADP+ oxidoreductase(decarboxylating) (PPND2), EC 1.3.1.13
   NADP+ + Prephenate -> NADPH + CO2 + 3-(4-Hydroxyphenyl)pyruvate  (cytoplasm)
   Genes: FAEPRAA2165_00013

16. prephenate dehydratase (PPNDH), EC 4.2.1.51
   H+ + Prephenate -> H2O + CO2 + Phenylpyruvate  (cytoplasm)
   Genes: FAEPRAA2165_00020

17. hydroxymethylpyrimidine kinase (ATP) (HMPK1), EC 2.7.1.49
   ATP(4-) + 4-Amino-5-hydroxymethyl-2-methylpyrimidine -> H+ + ADP + 4-Amino-2-methyl-5-phosphomethylpyrimidine  (cytoplasm)
   Genes: FAEPRAA2165_00779

Genes: FAEPRAA2165_00020, FAEPRAA2165_00018, FAEPRAA2165_00015, FAEPRAA2165_01352, FAEPRAA2165_00700, FAEPRAA2165_00016, FAEPRAA2165_00019, FAEPRAA2165_00779, FAEPRAA2165_00671, FAEPRAA2165_00486, FAEPRAA2165_01388, FAEPRAA2165_00013, FAEPRAA2165_00014, FAEPRAA2165_01203, FAEPRAA2165_00017